One subsystem of The Consensus Genome-Scale Metabolic Model of Yeast (hongzhonglu/AlphaGEM), a genome-scale metabolic model of Saccharomyces cerevisiae S288C: 131 reactions and 37 genes.

1. 3-hexaprenyl-4,5-dihydroxybenzoate transport
   3-hexaprenyl-4,5-dihydroxybenzoic acid [cytoplasm] <-> 3-hexaprenyl-4,5-dihydroxybenzoic acid [mitochondrion]
   Evidence: PMID 11583838

2. ADP/ATP transporter
   ADP [cytoplasm] + ATP [mitochondrion] <-> ADP [mitochondrion] + ATP [cytoplasm]
   Genes: PET9 [YBL030C] or AAC3 [YBR085W] or AAC1 [YMR056C]
   Evidence: PMID 22672422, 7003152, 14998997

3. aspartate-glutamate transporter
   L-aspartate [mitochondrion] + L-glutamate [cytoplasm] -> L-aspartate [cytoplasm] + L-glutamate [mitochondrion]
   Genes: AGC1 [YPR021C]
   Evidence: PMID 14622413

4. carnithine-acetylcarnithine carrier
   (R)-carnitine [mitochondrion] + O-acetylcarnitine [cytoplasm] -> (R)-carnitine [cytoplasm] + O-acetylcarnitine [mitochondrion]
   Genes: CRC1 [YOR100C]

5. coenzyme A transport
   CoA [cytoplasm] -> CoA [mitochondrion]
   Genes: LEU5 [YHR002W]
   Evidence: PMID 11158296

6. CTP transport
   CMP [mitochondrion] + CTP [cytoplasm] + H+ [cytoplasm] -> CMP [cytoplasm] + CTP [mitochondrion] + H+ [mitochondrion]
   Genes: RIM2 [YBR192W]
   Evidence: PMID 16844075

7. CTP/CMP antiport
   CMP [mitochondrion] + CTP [cytoplasm] + 2 H+ [cytoplasm] -> CMP [cytoplasm] + CTP [mitochondrion] + 2 H+ [mitochondrion]
   Genes: RIM2 [YBR192W]
   Evidence: PMID 16194150

8. D-lactate transport
   (R)-lactate [cytoplasm] + H+ [cytoplasm] -> (R)-lactate [mitochondrion] + H+ [mitochondrion]
   Evidence: PMID 14871487

9. D-lactate/pyruvate antiport
   (R)-lactate [cytoplasm] + pyruvate [mitochondrion] <-> (R)-lactate [mitochondrion] + pyruvate [cytoplasm]
   Evidence: PMID 14871487

10. pyruvate transport
   H+ [cytoplasm] + pyruvate [cytoplasm] -> H+ [mitochondrion] + pyruvate [mitochondrion]
   Genes: (MPC1 [YGL080W] and MPC3 [YGR243W]) or (MPC1 [YGL080W] and MPC2 [YHR162W])
   Evidence: PMID 22628558

11. fadH2 transport
   FADH2 [mitochondrion] -> FADH2 [cytoplasm]
   Genes: FLX1 [YIL134W]
   Evidence: PMID 8631763

12. GTP/GDP translocase
   GDP [mitochondrion] + GTP [cytoplasm] + H+ [cytoplasm] -> GDP [cytoplasm] + GTP [mitochondrion] + H+ [mitochondrion]
   Genes: GGC1 [YDL198C]
   Evidence: PMID 14998997

13. iron (II) transport
   iron(2+) [cytoplasm] -> iron(2+) [mitochondrion]
   Genes: MRS3 [YJL133W] or MRS4 [YKR052C]
   Evidence: PMID 9660806

14. isopentenyl diphosphate transport
   isopentenyl diphosphate [cytoplasm] <-> isopentenyl diphosphate [mitochondrion]
   Evidence: PMID 11583838

15. L-glutamate transport
   L-glutamate [cytoplasm] -> L-glutamate [mitochondrion]
   Genes: AGC1 [YPR021C]
   Evidence: PMID 14622413

16. L-lactate transport
   (S)-lactate [cytoplasm] <-> (S)-lactate [mitochondrion]
   Genes: JEN1 [YKL217W]
   Evidence: PMID 17761666

17. NAD transport
   NAD [cytoplasm] -> NAD [mitochondrion]
   Genes: YEA6 [YEL006W] or YIA6 [YIL006W]
   Evidence: PMID 16291748, 9169870

18. NAD transport
   dAMP [mitochondrion] + NAD [cytoplasm] -> dAMP [cytoplasm] + NAD [mitochondrion]
   Genes: YIA6 [YIL006W]
   Evidence: PMID 16291748

19. NAD transport
   AMP [mitochondrion] + NAD [cytoplasm] -> AMP [cytoplasm] + NAD [mitochondrion]
   Genes: YIA6 [YIL006W]
   Evidence: PMID 16291748

20. NAD transport
   dGMP [mitochondrion] + NAD [cytoplasm] -> dGMP [cytoplasm] + NAD [mitochondrion]
   Genes: YIA6 [YIL006W]
   Evidence: PMID 16291748

21. ornithine transport
   H+ [cytoplasm] + ornithine [mitochondrion] -> H+ [mitochondrion] + ornithine [cytoplasm]
   Genes: ORT1 [YOR130C]
   Evidence: PMID 10428783

22. oxaloacetate transport
   H+ [cytoplasm] + oxaloacetate [cytoplasm] -> H+ [mitochondrion] + oxaloacetate [mitochondrion]
   Genes: OAC1 [YKL120W]

23. pentaprenyl diphosphate transport
   pentaprenyl diphosphate [cytoplasm] <-> pentaprenyl diphosphate [mitochondrion]
   Evidence: PMID 11583838

24. phosphate transport
   H+ [cytoplasm] + phosphate [cytoplasm] -> H+ [mitochondrion] + phosphate [mitochondrion]
   Genes: PIC2 [YER053C] or MIR1 [YJR077C]

25. S-adenosyl-L-methionine transport
   S-adenosyl-L-methionine [cytoplasm] <-> S-adenosyl-L-methionine [mitochondrion]
   Genes: PET8 [YNL003C]
   Evidence: PMID 14609944

26. succinate transport
   phosphate [mitochondrion] + succinate [cytoplasm] -> phosphate [cytoplasm] + succinate [mitochondrion]
   Genes: DIC1 [YLR348C]

27. succinate-fumarate transport
   fumarate [mitochondrion] + succinate [cytoplasm] -> fumarate [cytoplasm] + succinate [mitochondrion]
   Genes: SFC1 [YJR095W]
   Evidence: PMID 9395087

28. thiamine diphosphate transport
   TDP [cytoplasm] -> TDP [mitochondrion]
   Genes: TPC1 [YGR096W]
   Evidence: PMID 12411483

29. UTP transport
   FMN [mitochondrion] + H+ [cytoplasm] + UMP [mitochondrion] + UTP [cytoplasm] -> FMN [cytoplasm] + H+ [mitochondrion] + UMP [cytoplasm] + UTP [mitochondrion]
   Genes: RIM2 [YBR192W]
   Evidence: PMID 16844075

30. UTP/UMP antiport
   2 H+ [cytoplasm] + UMP [mitochondrion] + UTP [cytoplasm] -> 2 H+ [mitochondrion] + UMP [cytoplasm] + UTP [mitochondrion]
   Genes: RIM2 [YBR192W]
   Evidence: PMID 16194150

31. 2-dehydro-3-deoxy-D-arabino-heptonate7-phohsphate transport
   7-phospho-2-dehydro-3-deoxy-D-arabino-heptonic acid [cytoplasm] <-> 7-phospho-2-dehydro-3-deoxy-D-arabino-heptonic acid [mitochondrion]

32. 2-dehydropantoate transport
   2-dehydropantoate [cytoplasm] <-> 2-dehydropantoate [mitochondrion]

33. 2-isopropylmalate transport
   2-isopropylmalate [cytoplasm] <-> 2-isopropylmalate [mitochondrion]
   Genes: OAC1 [YKL120W]

34. 2-methyl-1-butanol transport
   2-methylbutanol [cytoplasm] <-> 2-methylbutanol [mitochondrion]

35. 2-methylbutanal transport
   2-methylbutanal [cytoplasm] <-> 2-methylbutanal [mitochondrion]

36. 2-methylpropanal transport
   isobutyraldehyde [cytoplasm] <-> isobutyraldehyde [mitochondrion]

37. 2-oxobutanoate transporter
   2-oxobutanoate [cytoplasm] <-> 2-oxobutanoate [mitochondrion]
   Genes: AQR1 [YNL065W] or JEN1 [YKL217W]

38. 2-phenylethanol transport
   2-phenylethanol [mitochondrion] <-> 2-phenylethanol [cytoplasm]

39. 3-carboxy-4-methyl-2-oxopentanoate transport
   (2S)-2-isopropyl-3-oxosuccinate [cytoplasm] <-> (2S)-2-isopropyl-3-oxosuccinate [mitochondrion]

40. 3-methyl-2-oxopentanoate transport
   (S)-3-methyl-2-oxopentanoate [cytoplasm] <-> (S)-3-methyl-2-oxopentanoate [mitochondrion]

41. 3-methylbutanal transport
   3-methylbutanal [cytoplasm] <-> 3-methylbutanal [mitochondrion]
   Note: MetaNetX ID curated (PR #220)

42. 3-octaprenyl-4-hydroxybenzoate transport
   3-hexaprenyl-4-hydroxybenzoic acid [cytoplasm] <-> 3-hexaprenyl-4-hydroxybenzoic acid [mitochondrion]

43. 4-aminobenzoate transport
   4-aminobenzoate [cytoplasm] <-> 4-aminobenzoate [mitochondrion]

44. 4-aminobutanal transport
   4-aminobutanal [cytoplasm] <-> 4-aminobutanal [mitochondrion]

45. 4-aminobutyrate transport
   gamma-aminobutyrate [cytoplasm] <-> gamma-aminobutyrate [mitochondrion]

46. 4-hydroxy-2-oxoglutarate transport
   4-hydroxy-2-oxoglutarate [cytoplasm] <-> 4-hydroxy-2-oxoglutarate [mitochondrion]

47. 4-hydroxybenzoate transport
   4-hydroxybenzoate [cytoplasm] <-> 4-hydroxybenzoate [mitochondrion]

48. 5-aminolevulinate transport
   5-aminolevulinate [cytoplasm] <-> 5-aminolevulinate [mitochondrion]

49. acetaldehyde transport
   acetaldehyde [mitochondrion] <-> acetaldehyde [cytoplasm]

50. adenine transport
   adenine [cytoplasm] <-> adenine [mitochondrion]

51. adenosine 3',5'-bisphosphate transport
   adenosine 3',5'-bismonophosphate [cytoplasm] <-> adenosine 3',5'-bismonophosphate [mitochondrion]
   Genes: MRX21 [YPR011C]

52. arginine transport
   H+ [cytoplasm] + L-arginine [cytoplasm] -> H+ [mitochondrion] + L-arginine [mitochondrion]
   Genes: RTC2 [YBR147W]
   Evidence: PMID 9874237

53. asparagine transport
   L-asparagine [cytoplasm] -> L-asparagine [mitochondrion]
   Genes: GNP1 [YDR508C]

54. CO2 transport
   CO2 [cytoplasm] <-> CO2 [mitochondrion]

55. D-erythrose 4-phosphate transport
   D-erythrose 4-phosphate [cytoplasm] <-> D-erythrose 4-phosphate [mitochondrion]

56. dhnpt transport
   7,8-dihydroneopterin [cytoplasm] <-> 7,8-dihydroneopterin [mitochondrion]

57. dihydrofolate transport
   dihydrofolic acid [cytoplasm] <-> dihydrofolic acid [mitochondrion]

58. dihydropteroate transport
   7,8-dihydropteroate [cytoplasm] <-> 7,8-dihydropteroate [mitochondrion]
   Note: MetaNetX ID curated (PR #220)

59. dihydroxyacetone phosphate transport
   dihydroxyacetone phosphate [mitochondrion] <-> dihydroxyacetone phosphate [cytoplasm]
   Evidence: PMID 22672422

60. ethanol transport, mitochondrial
   ethanol [cytoplasm] <-> ethanol [mitochondrion]

61. farnesyl diphosphate transport
   farnesyl diphosphate [cytoplasm] <-> farnesyl diphosphate [mitochondrion]

62. formate transport
   formate [mitochondrion] -> formate [cytoplasm]

63. glycerol-3-phosphate shuttle
   glycerol 3-phosphate [cytoplasm] <-> glycerol 3-phosphate [mitochondrion]
   Evidence: PMID 22672422

64. glycine transport
   L-glycine [cytoplasm] <-> L-glycine [mitochondrion]
   Genes: YMC1 [YPR058W]

65. glycoaldehyde transport
   glycolaldehyde [cytoplasm] <-> glycolaldehyde [mitochondrion]

66. guanine transport
   guanine [cytoplasm] <-> guanine [mitochondrion]

67. guanosine transport
   guanosine [cytoplasm] -> guanosine [mitochondrion]

68. L-histidine transport, mitochondrial
   L-histidine [cytoplasm] -> L-histidine [mitochondrion]
   Genes: RTC2 [YBR147W]

69. hydroxymethylglutaryl-CoA transport
   3-hydroxy-3-methylglutaryl-CoA [cytoplasm] <-> 3-hydroxy-3-methylglutaryl-CoA [mitochondrion]

70. indole-3-acetaldehyde transport
   indol-3-ylacetaldehyde [cytoplasm] <-> indol-3-ylacetaldehyde [mitochondrion]

71. indole-3-acetate transport
   indole-3-acetate [cytoplasm] <-> indole-3-acetate [mitochondrion]

72. isoamyl alcohol transport
   isoamylol [cytoplasm] <-> isoamylol [mitochondrion]

73. isobutyl alcohol transport
   isobutanol [cytoplasm] <-> isobutanol [mitochondrion]

74. L-alanine transport
   L-alanine [mitochondrion] -> L-alanine [cytoplasm]

75. L-carnitine transport
   (R)-carnitine [mitochondrion] -> (R)-carnitine [cytoplasm]
   Genes: CRC1 [YOR100C]

76. L-erythro-4-hydroxyglutamate transport
   erythro-4-hydroxy-L-glutamic acid [cytoplasm] <-> erythro-4-hydroxy-L-glutamic acid [mitochondrion]

77. L-isoleucine transport
   L-isoleucine [mitochondrion] -> L-isoleucine [cytoplasm]

78. L-proline transport
   L-proline [cytoplasm] <-> L-proline [mitochondrion]

79. lysine transport
   L-lysine [cytoplasm] -> L-lysine [mitochondrion]
   Genes: RTC2 [YBR147W]

80. methionine transport
   L-methionine [mitochondrion] -> L-methionine [cytoplasm]
   Genes: GNP1 [YDR508C]

81. NH3 transport
   ammonium [cytoplasm] <-> ammonium [mitochondrion]

82. O-acetylcarnintine transport into mitochondria
   O-acetylcarnitine [cytoplasm] -> O-acetylcarnitine [mitochondrion]
   Genes: CRC1 [YOR100C]

83. O2 transport
   oxygen [cytoplasm] <-> oxygen [mitochondrion]

84. panthetheine 4'-phosphate transport
   pantetheine 4'-phosphate [cytoplasm] <-> pantetheine 4'-phosphate [mitochondrion]

85. phenylacetaldehyde transport
   phenylacetaldehyde [cytoplasm] <-> phenylacetaldehyde [mitochondrion]

86. phenylalanine transport
   L-phenylalanine [cytoplasm] -> L-phenylalanine [mitochondrion]

87. protoporphyrinogen IX transport
   protoporphyrinogen [cytoplasm] <-> protoporphyrinogen [mitochondrion]

88. PRPP transport
   PRPP [cytoplasm] <-> PRPP [mitochondrion]

89. pyrophosphate transport
   diphosphate [cytoplasm] <-> diphosphate [mitochondrion]

90. quinolinate transport
   quinolinate [cytoplasm] <-> quinolinate [mitochondrion]

91. riboflavin transport
   riboflavin [cytoplasm] -> riboflavin [mitochondrion]

92. S-adenosyl-L-homocysteine transport
   S-adenosyl-L-homocysteine [cytoplasm] <-> S-adenosyl-L-homocysteine [mitochondrion]

93. serine transport
   L-serine [cytoplasm] <-> L-serine [mitochondrion]
   Genes: GNP1 [YDR508C]

94. threonine transport
   L-threonine [cytoplasm] -> L-threonine [mitochondrion]
   Genes: GNP1 [YDR508C]

95. tryptophan transport
   L-tryptophan [cytoplasm] -> L-tryptophan [mitochondrion]

96. tryptophol transport
   tryptophol [cytoplasm] <-> tryptophol [mitochondrion]

97. tyrosine transport
   L-tyrosine [cytoplasm] -> L-tyrosine [mitochondrion]

98. valine transport
   L-valine [cytoplasm] <-> L-valine [mitochondrion]

99. water diffusion
   H2O [cytoplasm] <-> H2O [mitochondrion]

100. proton leak
   H+ [cytoplasm] -> H+ [mitochondrion]
   Evidence: PMID 22672422

101. heme a transport
   heme a [mitochondrion] <-> heme a [cytoplasm]

102. Magnesium transporter MRS2, mitochondrial (RNA-splicing protein MRS2)
   Mg(2+) [cytoplasm] <-> Mg(2+) [mitochondrion]
   Genes: MRS2 [YOR334W] or MFM1 [YPL060W]
   Note: added after new annotation (PR #142)

103. Iron-sulfur clusters transporter ATM1, mitochondrial
   ATP [mitochondrion] + H2O [mitochondrion] + porphyrin [mitochondrion] <-> ADP [mitochondrion] + H+ [mitochondrion] + phosphate [mitochondrion] + porphyrin [cytoplasm]
   Genes: ATM1 [YMR301C]
   Note: added after new annotation (PR #142)

104. N-acetyl-L-glutamate transport
   N-acetyl-L-glutamate [cytoplasm] <-> N-acetyl-L-glutamate [mitochondrion]
   Note: added after the Biolog update (PR #149); N-acetyl-L-glutamate_N Source

105. nicotinate transport
   H+ [cytoplasm] + nicotinate [cytoplasm] <-> H+ [mitochondrion] + nicotinate [mitochondrion]
   Note: added after Gapfilling (PR #185); seed:rxn12806; unknown transporter

106. propionyl-CoA transport
   ATP [cytoplasm] + H2O [cytoplasm] + propionyl-CoA [cytoplasm] -> ADP [mitochondrion] + H+ [mitochondrion] + phosphate [mitochondrion] + propionyl-CoA [mitochondrion]
   Note: added after Gapfilling (PR #185); unknown transporter

107. oleate transport
   oleate [cytoplasm] <-> oleate [mitochondrion]
   Note: added after Gapfilling (PR #185); rhea:33655; unknown transporter

108. L-glutamine transport
   L-glutamine [cytoplasm] <-> L-glutamine [mitochondrion]
   Note: added after Gapfilling (PR #185); seed:rxn08625; unknown transporter

109. O-acetyl-L-serine transport
   O-acetyl-L-serine [cytoplasm] <-> O-acetyl-L-serine [mitochondrion]
   Note: added after Gapfilling (PR #185); rhea:29659;unknown transporter

110. hydrogen sulfide transport
   hydrogen sulfide [cytoplasm] <-> hydrogen sulfide [mitochondrion]
   Note: added after Gapfilling (PR #185); seed:rxn08689; unknown transporter

111. L-cysteinylglycine transport
   H+ [cytoplasm] + L-cysteinylglycine [cytoplasm] <-> H+ [mitochondrion] + L-cysteinylglycine [mitochondrion]
   Note: added after Gapfilling (PR #185); seed:rxn05529; unknown transporter

112. thiosulfate transport
   thiosulfate [cytoplasm] <-> thiosulfate [mitochondrion]
   Note: added after Gapfilling (PR #185); rhea:32807; unknown transporter

113. sulphite transport
   sulphite [cytoplasm] <-> sulphite [mitochondrion]
   Note: added after Gapfilling (PR #185); seed:rxn09260; unknown transporter

114. ethyl hexanoate transport, mitochondrial
   ethyl hexanoate [mitochondrion] <-> ethyl hexanoate [cytoplasm]
   Note: added for FA ester pathways (PR #190)

115. ethyl octanoate transport, mitochondrial
   ethyl octanoate [mitochondrion] <-> ethyl octanoate [cytoplasm]
   Note: added for FA ester pathways (PR #190)

116. ethyl butanoate transport, mitochondrial
   ethyl butanoate [mitochondrion] <-> ethyl butanoate [cytoplasm]
   Note: added for FA ester pathways (PR #190)

117. hexyl acetate transport, mitochondrial
   hexyl acetate [mitochondrion] -> hexyl acetate [cytoplasm]
   Note: added for FA ester pathways (PR #190)

118. ethyl decanoate transport, mitochondrial
   ethyl decanoate [mitochondrion] -> ethyl decanoate [cytoplasm]
   Note: added for FA ester pathways (PR #190)

119. ethyl acetate transport, mitochondrial
   ethyl acetate [mitochondrion] -> ethyl acetate [cytoplasm]
   Note: added for FA ester pathways (PR #190)

120. 1-propyl alcohol transport, mitochondrial
   propanol [mitochondrion] <-> propanol [cytoplasm]
   Note: added for FA ester pathways (PR #190)

121. methionol transport, mitochondrial
   methionol [mitochondrion] <-> methionol [cytoplasm]
   Note: added for FA ester pathways (PR #190)

122. tyrosol transport, mitochondrial
   tyrosol [mitochondrion] <-> tyrosol [cytoplasm]
   Note: added for FA ester pathways (PR #190)

123. ethyl propionate transport, mitochondrial
   ethyl propionate [mitochondrion] <-> ethyl propionate [cytoplasm]
   Note: added for FA ester pathways (PR #190)

124. polyphosphate transport, c-m
   H+ [cytoplasm] + polyphosphate [cytoplasm] <-> H+ [mitochondrion] + polyphosphate [mitochondrion]
   Note: Volatile esters and polyphosphate curation (PR #337)

125. 2-oxoadipate and 2-oxoglutarate transport
   2-oxoadipic acid [mitochondrion] + 2-oxoglutarate [cytoplasm] <-> 2-oxoadipic acid [cytoplasm] + 2-oxoglutarate [mitochondrion]
   Genes: ODC2 [YOR222W] or ODC1 [YPL134C]
   Evidence: PMID 16844075, 11013234

126. AKG transporter, mitochonrial
   2-oxoglutarate [cytoplasm] + citrate [mitochondrion] <-> 2-oxoglutarate [mitochondrion] + citrate [cytoplasm]
   Genes: YHM2 [YMR241W]
   Evidence: PMID 20371607

127. oxoglutarate/malate exchange
   (S)-malate [cytoplasm] + 2-oxoglutarate [mitochondrion] -> (S)-malate [mitochondrion] + 2-oxoglutarate [cytoplasm]
   Genes: ODC2 [YOR222W] or ODC1 [YPL134C]
   Evidence: PMID 16844075

128. citrate transport
   (S)-malate [mitochondrion] + citrate [cytoplasm] <-> (S)-malate [cytoplasm] + citrate [mitochondrion]
   Genes: CTP1 [YBR291C]

129. malate transport
   (S)-malate [cytoplasm] + phosphate [mitochondrion] -> (S)-malate [mitochondrion] + phosphate [cytoplasm]
   Genes: DIC1 [YLR348C]

130. citrate transport
   citrate [cytoplasm] + phosphoenolpyruvate [mitochondrion] <-> citrate [mitochondrion] + phosphoenolpyruvate [cytoplasm]
   Genes: CTP1 [YBR291C]

131. citrate transport
   citrate [cytoplasm] + isocitrate [mitochondrion] <-> citrate [mitochondrion] + isocitrate [cytoplasm]
   Genes: CTP1 [YBR291C]

Subsystem: Transport [c, m]